1918507.0 (lanl/friendlyNets), a genome-scale metabolic model of Candidatus Phosphitivorax anaerolimi: subsystems with one or two reactions
The model file names no subsystems; reactions are grouped by the subsystem or pathway that their identifiers have in BiGG, VMH, KEGG or MetaCyc, so a group may be only a fragment of its pathway.

Biosynthesis of siderophore group nonribosomal peptides
- H2O + Isochorismate => Pyruvate + 2,3-Dihydroxy-2,3-dihydrobenzoate in the cytosol. Isochorismate pyruvate-hydrolase (EC 3.3.2.1), encoded by MDA3786391.1.

Vitamin B6 metabolism
- 1-deoxy-D-xylulose5-phosphate + 3-Amino-2-oxopropyl phosphate => Phosphate + Pyridoxine phosphate + 2 H2O + H+ in the cytosol. pyridoxine 5'-phosphate synthase (EC 2.6.99.2), encoded by MDA3785304.1.
- 4-(Phosphonooxy)-threonine + 2-Oxoglutarate <=> 2-Oxo-3-hydroxy-4-phosphobutanoate + L-Glutamate in the cytosol. O-Phospho-4-hydroxy-L-threonine:2-oxoglutarate aminotransferase (EC 2.6.1.52), encoded by MDA3785639.1.

superpathway of (Kdo)2-lipid A biosynthesis
- D-Arabinose5-phosphate <=> D-Ribulose5-phosphate in the cytosol. D-arabinose-5-phosphate aldose-ketose-isomerase (EC 5.3.1.13), encoded by MDA3785741.1.

(aminomethyl)phosphonate degradation
- H2O + PPi => 2 Phosphate + H+ in the cytosol. diphosphate phosphohydrolase (EC 3.6.1.1), encoded by MDA3785738.1.

Phenylalanine metabolism
- Acetaldehyde + NAD + CoA <=> NADH + Acetyl-CoA + H+ in the cytosol. acetaldehyde:NAD+ oxidoreductase (CoA-acetylating) (EC 1.2.1.10), encoded by MDA3785559.1.
- 2-Oxoglutarate + L-Phenylalanine <=> L-Glutamate + Phenylpyruvate in the cytosol. L-Phenylalanine:2-oxoglutarate aminotransferase (EC 2.6.1.1, 2.6.1.5, 2.6.1.57), encoded by MDA3785772.1 or MDA3786368.1.

Methane metabolism
- H2O + D-fructose-1,6-bisphosphate => D-fructose-6-phosphate + Phosphate in the cytosol. D-Fructose-1,6-bisphosphate 1-phosphohydrolase (EC 3.1.3.11), encoded by MDA3785694.1.
- D-fructose-1,6-bisphosphate => Glycerone-phosphate + Glyceraldehyde3-phosphate in the cytosol. D-fructose-1,6-bisphosphate D-glyceraldehyde-3-phosphate-lyase (glycerone-phosphate-forming) (EC 4.1.2.13), no gene assigned.

Glycerophospholipid metabolism
- Glycerol-3-phosphate + NADP <=> NADPH + H+ + Glycerone-phosphate in the cytosol. sn-Glycerol-3-phosphate:NADP+ 2-oxidoreductase (EC 1.1.1.94), encoded by MDA3786107.1.
- NAD + Glycerol-3-phosphate <=> NADH + H+ + Glycerone-phosphate in the cytosol. sn-Glycerol-3-phosphate:NAD+ 2-oxidoreductase (EC 1.1.1.8, 1.1.1.94), encoded by MDA3786107.1.

Pentose and glucuronate interconversions
- UTP + Glucose-1-phosphate => UDP-glucose + PPi in the cytosol. UTP:alpha-D-glucose-1-phosphate uridylyltransferase (EC 2.7.7.9), encoded by MDA3786812.1.

Carbon fixation pathways in prokaryotes
- Acrylyl-CoA + NADPH <=> NADP + Propionyl-CoA in the cytosol. propanoyl-CoA:NADP+ 2-oxidoreductase (EC 1.3.1.-, 1.3.1.84), encoded by MDA3786655.1.

Lysine degradation
- L-Lysine <=> L-beta-Lysine in the cytosol. L-Lysine 2,3-aminomutase (EC 5.4.3.2), encoded by MDA3785411.1.
- 2-Oxo-6-aminocaproate => delta1-Piperideine-2-carboxylate + H2O + H+ in the cytosol. 6-Amino-2-oxohexanoate cyclation, no gene assigned.

Aminoacyl-tRNA biosynthesis
- tRNA(Pro) + ATP + L-Proline => L-Prolyl-tRNA(Pro) + PPi + AMP + 2 H+ in the cytosol. L-Proline:tRNA(Pro) ligase (AMP-forming) (EC 6.1.1.15), encoded by MDA3786742.1.

rubber biosynthesis
- Isopentenyldiphosphate + Farnesyldiphosphate => trans,trans,cis-Geranylgeranyl diphosphate + PPi + H+ in the cytosol. Farnesyl diphosphate:Isopentenyl diphosphate farnesyl cistransferase (EC 2.5.1.-), encoded by MDA3785374.1.

Lipid A-core biosynthesis (E. coli K-12)
- kdo2-lipid a + 3 H+ + ADP-L-glycero-D-manno-heptose => ADP + heptosyl-kdo2-lipidA in the cytosol. heptosyltransferase I (LPS core synthesis) (EC 2.4.-.-), no gene assigned.
- ADP-L-glycero-D-manno-heptose + heptosyl-kdo2-lipidA <=> heptosyl-heptosyl-kdo2-lipidA + ADP in the cytosol. heptosyltransferase II (LPS core synthesis) (EC 2.-.-.-), encoded by MDA3786143.1 or MDA3785412.1.

Butanoate metabolism
- Butanal + NADH + H+ <=> n-Butanol + NAD in the cytosol. rxn02527 (EC 1.1.1.-), encoded by MDA3785748.1 or MDA3785938.1.
- Acetoacetate + ATP + CoA => Acetoacetyl-CoA + PPi + AMP + H+ in the cytosol. Acetoacetate:CoA ligase (AMP-forming) (EC 6.2.1.16), encoded by MDA3785502.1.

Glutathione metabolism
- H2O + GSH => L-Glutamate + Cys-Gly in the cytosol. glutathione gamma-glutamylaminopeptidase (EC 2.3.2.2, 3.4.19.13), no gene assigned.
- Cys-Gly + H2O <=> Glycine + L-Cysteine in the cytosol. L-cysteinylglycine dipeptidase (EC 3.4.11.1, 3.4.11.2, 3.4.11.23), encoded by MDA3785487.1 or MDA3785486.1 or MDA3786634.1 or MDA3786807.1.

ATP biosynthesis
- ADP [cytosol] + Phosphate [cytosol] + 4 H+ [extracellular space] <=> H2O [cytosol] + ATP [cytosol] + 3 H+ [cytosol]. F(1)-ATPase (EC 3.6.3.14, 7.1.2.2), encoded by MDA3785499.1 or MDA3785498.1 or (MDA3785942.1 and MDA3785944.1 and MDA3785943.1).
- ADP [cytosol] + Phosphate [cytosol] + 4 H+ [extracellular space] => H2O [cytosol] + ATP [cytosol] + 3 H+ [cytosol]. coupling factors (F0, F1 and CF1) (EC 3.6.3.14, 7.1.2.2), no gene assigned.

Biotin metabolism
- 8-Amino-7-oxononanoate + S-Adenosyl-L-methionine <=> 7-8-Diaminononanoate + S-Adenosyl-4-methylthio-2-oxobutanoate in the cytosol. S-Adenosyl-L-methionine:8-amino-7-oxononanoate aminotransferase (EC 2.6.1.62), encoded by MDA3785348.1.

adenosylcobalamin biosynthesis II (aerobic)
- S-Adenosyl-L-methionine + UroporphyrinogenIII <=> Precorrin 1 + S-Adenosyl-homocysteine + H+ in the cytosol. S-adenosyl-L-methionine:uroporphyrinogen-III C-methyltransferase (EC 2.1.1.107), encoded by MDA3785288.1 or MDA3785795.1.
- S-Adenosyl-L-methionine + Precorrin 1 <=> S-Adenosyl-homocysteine + Precorrin 2 in the cytosol. S-adenosyl-L-methionine:precorrin-1 C-methyltransferase (EC 2.1.1.107), encoded by MDA3785288.1 or MDA3785795.1.

D-Alanine metabolism
- L-Alanine <=> D-Alanine in the cytosol. alanine racemase (EC 5.1.1.1), encoded by MDA3786660.1.

superpathway of methylglyoxal degradation
- D-Lactate + Ubiquinone-8 => Pyruvate + Ubiquinol-8 in the cytosol. D-lactate dehydrogenase (EC 1.1.-.-, 1.1.2.4, 1.1.5.-), encoded by MDA3785826.1.

aerobic respiration I (cytochrome c)
- NADH + H+ + Ubiquinone-8 => NAD + Ubiquinol-8 in the cytosol. dihydronicotinamide adenine dinucleotide-coenzyme Q reductase (EC 1.6.5.2, 1.6.5.3, 1.6.5.9), encoded by MDA3785396.1 or MDA3786542.1.
- Succinate + Ubiquinone-8 <=> Fumarate + Ubiquinol-8 in the cytosol. fumarate reductase complex (i.e. FRD, involved in anaerobic respiration, repressed in aerobic respiration) (EC 1.3.5.1, 1.3.99.1), encoded by MDA3785325.1 or MDA3785323.1 or MDA3785324.1.

Glyoxylate and dicarboxylate metabolism
- NAD + Formate => NADH + CO2 in the cytosol. Formate:NAD+ oxidoreductase (EC 1.17.1.9, 1.2.1.2), encoded by MDA3786147.1.

phenylmercury acetate degradation
- Hg + NADP <=> NADPH + H+ + Hg2+ in the cytosol. Hg:NADP+ oxidoreductase (EC 1.16.1.1), encoded by MDA3786042.1.

Carotenoid biosynthesis
- 7,9,7',9'-Tetra-cis-lycopene <=> Lycopene in the cytosol. 7,9,7',9'-tetracis-lycopene cis-trans-isomerase (EC 5.2.1.-, 5.2.1.13), encoded by MDA3785422.1.

long-chain fatty acid activation
- ATP + CoA + ocdca => PPi + AMP + H+ + strcoa in the cytosol. acyl-coenzyme A ligase (EC 6.2.1.3), encoded by MDA3785502.1.
- ATP + CoA + Myristic acid => PPi + AMP + H+ + Myristoyl-CoA in the cytosol. acyl-coenzyme A ligase (EC 6.2.1.3), encoded by MDA3785502.1.

Glycerolipid metabolism
- Glycerol + NAD <=> D-Glyceraldehyde + NADH + H+ in the cytosol. Glycerol:NAD+ oxidoreductase (EC 1.1.1.-, 1.1.1.1, 1.1.1.21), encoded by MDA3785559.1.
- ATP + Glycerol => ADP + H+ + Glycerol-3-phosphate in the cytosol. ATP:glycerol 3-phosphotransferase (EC 2.7.1.30), no gene assigned.

9-decynoate biosynthesis
- Decanoate + ATP + ACP => PPi + AMP + H+ + Decanoyl-ACP in the cytosol. acyl-[acyl-carrier-protein] synthetase  (n-C10:0) (EC 6.2.1.20), encoded by MDA3786000.1 or MDA3785334.1 or MDA3786489.1.

thiamine diphosphate biosynthesis I (E. coli)
- (2R,5Z)-4-methyl-5-[2-(phosphonatooxy)ethylidene]-2,5-dihydro-1,3-thiazole-2-carboxylate + 2 H+ + 4-Amino-2-methyl-5-diphosphomethylpyrimidine => CO2 + PPi + Thiamine phosphate in the cytosol. thiamin phosphate synthase (EC 2.5.1.3), encoded by MDA3786504.1.

prenylated FMNH2 biosynthesis
- FMNH2 + DMAP <=> 3,3,4,5-tetramethyl-7-[(2S,3S,4R)-2,3,4-trihydroxy-5-(phosphonatooxy)pentyl]-2,3-dihydro-1H,7H-naphtho[1,8-fg]pteridine-9,11(8H,10H)-dione + Phosphate in the cytosol. rxn46694_c0 (EC 2.5.1.129), encoded by MDA3785924.1.

biotin biosynthesis II
- L-Lysine + 8-Amino-7-oxononanoate <=> Allysine + 7-8-Diaminononanoate in the cytosol. L-lysine:8-amino-7-oxononanoate aminotransferase (EC 2.6.1.105), encoded by MDA3785348.1.

thiazole biosynthesis I (facultative anaerobic bacteria)
- NADPH + S-Adenosyl-L-methionine + L-Tyrosine <=> p-Cresol + Iminoglycine + NADP + L-Methionine + 5'-Deoxyadenosine in the cytosol. rxn42709_c0 (EC 4.1.99.19), encoded by MDA3786590.1.

reductive acetyl coenzyme A pathway I (homoacetogenic bacteria)
- Corrinoid-Fe-S-proteins + Acetyl-CoA <=> CH3-Co(III)FeSP + CoA + CO in the cytosol. acetyl-CoA:corrinoid protein O-acetyltransferase (EC 2.3.1.169), encoded by MDA3786299.1.
- 2 Oxidized-ferredoxins + H2O + CO <=> 2 Reduced-ferredoxins + CO2 + 3 H+ in the cytosol. rxn40505_c0 (EC 1.2.7.4), encoded by MDA3786793.1 or MDA3786417.1 or MDA3785310.1.

methylerythritol phosphate pathway I
- Oxidized-flavodoxins + H2O + 1-Hydroxy-2-methyl-2-butenyl 4-diphosphate <=> Reduced-flavodoxins + 2 H+ + 2-C-methyl-D-erythritol2-4-cyclodiphosphate in the cytosol. rxn43581_c0 (EC 1.17.7.3), encoded by MDA3786741.1.

glycogen degradation I
- Phosphate + Maltotetraose => Amylotriose + Glucose-1-phosphate in the cytosol. maltodextrin phosphorylase (EC 2.4.1.1), encoded by MDA3785429.1 or MDA3786215.1.

Tryptophan metabolism
- 2-Amino-3-carboxymuconate semialdehyde => H2O + Quinolinate in the cytosol. rxn02989, no gene assigned.

L-lysine degradation VII
- H2O2 + 2-Oxo-6-aminocaproate => H2O + CO2 + 5-Aminopentanoate in the cytosol. RXN-8243, no gene assigned.

trehalose biosynthesis I
- UDP + Trehalose 6-phosphate => UDP-glucose + D-glucose-6-phosphate in the cytosol. UDPglucose:D-glucose-6-phosphate 1-alpha-D-glucosyltransferase (EC 2.4.1.15), no gene assigned.

pyridoxal 5'-phosphate biosynthesis II
- L-Glutamine + ribose-5-phosphate + Glyceraldehyde3-phosphate => 3 H2O + Phosphate + Pyridoxal phosphate + L-Glutamate + H+ in the cytosol. pyridoxal 5'-phosphate synthase (glutamine hydrolyzing) (EC 4.3.3.6), no gene assigned.

superpathway of fatty acid biosynthesis II (plant)
- NADPH + H+ + Acetoacetyl-ACP => Beta-3-hydroxybutyryl-ACPs + NADP in the cytosol. acetoacetyl-[acyl-carrier protein] reductase (EC 1.1.1.100), no gene assigned.

fatty acid elongation -- saturated
- Beta-3-hydroxybutyryl-ACPs => Crotonyl-ACPs + H2O in the cytosol. beta-hydroxybutyryl acyl carrier protein dehydrase (EC 4.2.1.58), no gene assigned.

palmitate biosynthesis I (animals and fungi)
- NADPH + H+ + Crotonyl-ACPs => NADP + Butyryl-ACP in the cytosol. Crotonyl-[acyl-carrier protein] reductase (NADP) (EC 1.3.1.39), no gene assigned.

Carbon fixation in photosynthetic organisms
- 6-O-phosphonato-beta-D-fructofuranose + Phosphate => H2O + Acetylphosphate + D-Erythrose4-phosphate in the cytosol. D-fructose-6-phosphate D-erythrose-4-phosphate-lyase (adding phosphate, acetyl-phosphate-forming) (EC 4.1.2.22), no gene assigned.

mixed acid fermentation
- Phosphate + Oxaloacetate => Phosphoenolpyruvate + H2CO3 in the cytosol. phosphate:oxaloacetate carboxy-lyase (phosphorylating) (EC 4.1.1.31), no gene assigned.

L-methionine biosynthesis I
- Dehydroalanine => 2-iminiopropanoate in the cytosol. rxn41492_c0, no gene assigned.
- H2O + 2-iminiopropanoate => NH3 + Pyruvate in the cytosol. rxn44493_c0, no gene assigned.

L-cysteine degradation II
- L-Cysteine => H+ + H2S + Dehydroalanine in the cytosol. rxn47875_c0, no gene assigned.

sulfide oxidation III (persulfide dioxygenase)
- S-Sulfanylglutathione + O2 => (2S)-2-azaniumyl-5-{[(2R)-1-[(carboxylatomethyl)amino]-1-oxo-3-(sulfinatosulfanyl)propan-2-yl]amino}-5-oxopentanoate + H+ in the cytosol. S-sulfanylglutathione:oxygen oxidoreductase, no gene assigned.
- H2O + (2S)-2-azaniumyl-5-{[(2R)-1-[(carboxylatomethyl)amino]-1-oxo-3-(sulfinatosulfanyl)propan-2-yl]amino}-5-oxopentanoate => GSH + Sulfite in the cytosol. rxn41401_c0, no gene assigned.

sulfur oxidation II (Fe+3-dependent)
- GSH + S => S-Sulfanylglutathione in the cytosol. R08677 (EC 1.13.11.18), no gene assigned.

2-aminoethylphosphonate degradation III
- O2 + 2-Oxoglutarate + Ciliatine => 1-Hydroxy-2-aminoethylphosphonate + CO2 + Succinate in the cytosol. (2-aminoethyl)phosphonate,2-oxoglutarate:oxygen oxidoreductase (1-hydroxylating) (EC 1.14.11.46), no gene assigned.
- O2 + 1-Hydroxy-2-aminoethylphosphonate => Phosphate + Glycine + 2 H+ in the cytosol. 2-amino-1-hydroxyethylphosphonate:oxygen 1-oxidoreductase (glycine-forming) (EC 1.13.11.78), no gene assigned.